Pathway: Vancomycin resistance - Cellvibrio sp. KY-GH-1
KEGG pathway ceg01502
Organism: Cellvibrio sp. KY-GH-1 (Prokaryotes > Bacteria > other Gammaproteobacteria > Cellvibrio)
Projected from a reference pathway through KEGG orthologs, so not all of it need apply to this organism.
Class: Human Diseases > Drug resistance: antimicrobial

Genes
  D0C16_11500: D-alanine--D-alanine ligase [K01921; EC 6.3.2.4]
  alr (D0C16_19555): alanine racemase [K01775; EC 5.1.1.1]
  D0C16_11530: UDP-N-acetylmuramoyl-tripeptide--D-alanyl-D-alanine ligase [K01929; EC 6.3.2.10]
  D0C16_11525: phospho-N-acetylmuramoyl-pentapeptide-transferase [K01000; EC 2.7.8.13]
  murG (D0C16_11510): undecaprenyldiphospho-muramoylpentapeptide beta-N-acetylglucosaminyltransferase [K02563; EC 2.4.1.227]
